A KEGG organism pathway
Organism: Athalassotoga saccharophila (Prokaryotes > Bacteria > Thermotogota > Athalassotoga)
Genes are placed on KEGG's reference pathway by orthology. The organism may not use every step.

## Reaction sequence 1 (genes listed for only part of it)
1) Pyruvate + Thiamin diphosphate => 2-(alpha-Hydroxyethyl)thiamine diphosphate. Reaction R00014. No gene is listed for this step.
2) 2-(alpha-Hydroxyethyl)thiamine diphosphate + Enzyme N6-(lipoyl)lysine => [Dihydrolipoyllysine-residue acetyltransferase] S-acetyldihydrolipoyllysine + Thiamin diphosphate. Reaction R03270. No gene is listed for this step.
3) [Dihydrolipoyllysine-residue acetyltransferase] S-acetyldihydrolipoyllysine => Acetyl-CoA + Enzyme N6-(dihydrolipoyl)lysine. Reaction R02569. No gene is listed for this step.
* Alternative to steps 1-3: Pyruvate => Acetyl-CoA. Pyruvate + CoA + NAD+ <=> Acetyl-CoA + CO2 + NADH + H+ (R00209, EC 1.2.1.104). Catalysed by dihydrolipoyl dehydrogenase: ATHSA_0325, ATHSA_0345, ATHSA_1967. Alternatively: 2 Reduced ferredoxin + Acetyl-CoA + CO2 + 2 H+ <=> 2 Oxidized ferredoxin + Pyruvate + CoA (R01196, EC 1.2.7.1, 1.2.7.11). Catalysed by 2-oxoglutarate/2-oxoacid ferredoxin oxidoreductase subunit alpha: ATHSA_0948, ATHSA_1328, ATHSA_1647; 2-oxoglutarate/2-oxoacid ferredoxin oxidoreductase subunit beta: ATHSA_0112, ATHSA_0947, ATHSA_1648; pyruvate-ferredoxin/flavodoxin oxidoreductase: ATHSA_0752. Alternatively: Pyruvate + CoA + Oxidized flavodoxin <=> Acetyl-CoA + CO2 + Reduced flavodoxin (R10866, EC 1.2.8.1). Catalysed by pyruvate-ferredoxin/flavodoxin oxidoreductase: ATHSA_0752.
4) Enzyme N6-(dihydrolipoyl)lysine => Enzyme N6-(lipoyl)lysine. Enzyme N6-(dihydrolipoyl)lysine + NAD+ <=> Enzyme N6-(lipoyl)lysine + NADH + H+ (R07618, EC 1.8.1.4). Catalysed by dihydrolipoyl dehydrogenase: ATHSA_0325, ATHSA_0345, ATHSA_1967.

## Further reactions
* 3-Methyl-2-oxobutanoic acid <=> L-Valine. L-Valine + 2-Oxoglutarate <=> 3-Methyl-2-oxobutanoic acid + L-Glutamate (R01214, EC 2.6.1.42). Catalysed by branched-chain amino acid aminotransferase: ATHSA_0490.
* (S)-3-Methyl-2-oxopentanoic acid <=> L-Isoleucine. L-Isoleucine + 2-Oxoglutarate <=> (S)-3-Methyl-2-oxopentanoic acid + L-Glutamate (R02199, EC 2.6.1.42). Catalysed by branched-chain amino acid aminotransferase: ATHSA_0490.
* N-Acetyl-L-glutamate 5-semialdehyde => N-Acetylornithine. N-Acetylornithine + 2-Oxoglutarate <=> N-Acetyl-L-glutamate 5-semialdehyde + L-Glutamate (R02283, EC 2.6.1.11). Catalysed by acetylornithine/N-succinyldiaminopimelate aminotransferase: ATHSA_1538.
* L-Aspartate => 4-Phospho-L-aspartate. ATP + L-Aspartate <=> ADP + 4-Phospho-L-aspartate (R00480, EC 2.7.2.4). Catalysed by aspartate kinase: ATHSA_1062, ATHSA_1537.
* 4-Phospho-L-aspartate => L-Aspartate 4-semialdehyde. L-Aspartate 4-semialdehyde + Orthophosphate + NADP+ <=> 4-Phospho-L-aspartate + NADPH + H+ (R02291, EC 1.2.1.11). Catalysed by aspartate-semialdehyde dehydrogenase: ATHSA_1063.
* Links 2-Oxoglutarate + L-Phenylalanine and L-Glutamate + Phenylpyruvate. L-Phenylalanine + 2-Oxoglutarate <=> Phenylpyruvate + L-Glutamate (R00694, EC 2.6.1.1). Catalysed by aspartate aminotransferase: ATHSA_0288, ATHSA_1325.
* Links 2-Oxoglutarate + L-Tyrosine and L-Glutamate + 3-(4-Hydroxyphenyl)pyruvate. L-Tyrosine + 2-Oxoglutarate <=> 3-(4-Hydroxyphenyl)pyruvate + L-Glutamate (R00734, EC 2.6.1.1). Catalysed by aspartate aminotransferase: ATHSA_0288, ATHSA_1325.
* 2-Oxoglutarate => Succinyl-CoA. 2 Reduced ferredoxin + Succinyl-CoA + CO2 + 2 H+ <=> 2 Oxidized ferredoxin + 2-Oxoglutarate + CoA (R01197, EC 1.2.7.11, 1.2.7.3). Catalysed by 2-oxoglutarate/2-oxoacid ferredoxin oxidoreductase subunit alpha: ATHSA_0948, ATHSA_1328, ATHSA_1647; 2-oxoglutarate/2-oxoacid ferredoxin oxidoreductase subunit beta: ATHSA_0112, ATHSA_0947, ATHSA_1648; 2-oxoglutarate ferredoxin oxidoreductase subunit delta: ATHSA_0969, ATHSA_1646; 2-oxoglutarate ferredoxin oxidoreductase subunit gamma: ATHSA_0111, ATHSA_1649.
* 2-Oxoglutarate => Succinyl-CoA. 2-Oxoglutarate + CoA + NAD+ <=> Succinyl-CoA + CO2 + NADH + H+ (R08549, EC 1.2.1.105). Catalysed by dihydrolipoyl dehydrogenase: ATHSA_0325, ATHSA_0345, ATHSA_1967.
* 2-Oxoadipate => Glutaryl-CoA. 2-Oxoadipate + CoA + NAD+ <=> Glutaryl-CoA + CO2 + NADH + H+ (R01933, EC 1.2.1.-). Catalysed by dihydrolipoyl dehydrogenase: ATHSA_0325, ATHSA_0345, ATHSA_1967.
* 2-Oxoadipate <=> L-2-Aminoadipate. L-2-Aminoadipate + 2-Oxoglutarate <=> 2-Oxoadipate + L-Glutamate (R01939, EC 2.6.1.39). Catalysed by 2-aminoadipate transaminase: ATHSA_1641.
* 3-Methyl-2-oxobutanoic acid => 2-Methylpropanoyl-CoA. 3-Methyl-2-oxobutanoic acid + CoA + NAD+ <=> 2-Methylpropanoyl-CoA + CO2 + NADH + H+ (R01210, EC 1.2.1.25). Catalysed by dihydrolipoyl dehydrogenase: ATHSA_0325, ATHSA_0345, ATHSA_1967.
* 2-Oxobutanoate <=> (S)-2-Aminobutanoate. (S)-2-Aminobutanoate + 2-Oxoglutarate <=> 2-Oxobutanoate + L-Glutamate (R10991, EC 2.6.1.42). Catalysed by branched-chain amino acid aminotransferase: ATHSA_0490.
* (S)-3-Methyl-2-oxopentanoic acid => (S)-2-Methylbutanoyl-CoA. (S)-3-Methyl-2-oxopentanoic acid + CoA + NAD+ <=> (S)-2-Methylbutanoyl-CoA + CO2 + NADH + H+ (R03171, EC 1.2.1.25). Catalysed by dihydrolipoyl dehydrogenase: ATHSA_0325, ATHSA_0345, ATHSA_1967.
* Oxaloacetate <=> L-Aspartate. L-Aspartate + 2-Oxoglutarate <=> Oxaloacetate + L-Glutamate (R00355, EC 2.6.1.1). Catalysed by aspartate aminotransferase: ATHSA_0288, ATHSA_1325.
* 4-Methyl-2-oxopentanoate <=> L-Leucine. L-Leucine + 2-Oxoglutarate <=> 4-Methyl-2-oxopentanoate + L-Glutamate (R01090, EC 2.6.1.42). Catalysed by branched-chain amino acid aminotransferase: ATHSA_0490.
* 4-Methyl-2-oxopentanoate => 3-Methylbutanoyl-CoA. 4-Methyl-2-oxopentanoate + CoA + NAD+ <=> 3-Methylbutanoyl-CoA + CO2 + NADH + H+ (R01651, EC 1.2.1.25). Catalysed by dihydrolipoyl dehydrogenase: ATHSA_0325, ATHSA_0345, ATHSA_1967.
* L-Alanine <=> Pyruvate. L-Alanine + Glyoxylate <=> Pyruvate + Glycine (R00369, EC 2.6.1.-). Catalysed by 2-aminoadipate transaminase: ATHSA_1641.
* Links 2-Oxo-5-methylthiopentanoic acid and Homomethionine. 2-Oxo-5-methylthiopentanoic acid + L-Amino acid <=> Homomethionine + 2-Oxo acid (R08622, EC 2.6.1.-). Catalysed by branched-chain amino acid aminotransferase: ATHSA_0490.
* Links 2-Oxo-6-methylthiohexanoic acid and Dihomomethionine. 2-Oxo-6-methylthiohexanoic acid + L-Amino acid <=> Dihomomethionine + 2-Oxo acid (R08626, EC 2.6.1.-). Catalysed by branched-chain amino acid aminotransferase: ATHSA_0490.

This pathway is 2-Oxocarboxylic acid metabolism - Athalassotoga saccharophila.
KEGG pathway asac01210
Class: Pathway map

## Modules complete in this genome
* Pyruvate oxidation, pyruvate => acetyl-CoA (M00307)
